AGORA2 Escherichia fergusonii B253: Histidine metabolism
Organism: Escherichia fergusonii B253
12 reactions and 9 genes.

1. ATP phosphoribosyltransferase (ATPPRT), EC 2.4.2.17
   ATP + 5-Phospho-alpha-D-ribose 1-diphosphate => Diphosphate + 1-(5-Phosphoribosyl)-ATP  (cytosol)
   Genes: 550694.3.1210_1.peg

2. phosphoribosyl-ATP pyrophosphatase (PRATPP), EC 3.6.1.31
   H2O + 1-(5-Phosphoribosyl)-ATP => H+ + Diphosphate + 1-(5-Phosphoribosyl)-AMP  (cytosol)
   Genes: 550694.3.1203_5_4.peg

3. phosphoribosyl-AMP cyclohydrolase (PRAMPC), EC 3.5.4.19
   H2O + 1-(5-Phosphoribosyl)-AMP => 1-(5-Phosphoribosyl)-5-[(5-phosphoribosylamino)methylideneamino]imidazole-4-carboxamide  (cytosol)
   Genes: 550694.3.1203_5_4.peg

4. 1-(5-phosphoribosyl)-5-[(5-phosphoribosylamino)methylideneamino)imidazole-4-carboxamide isomerase (PRMICI), EC 5.3.1.16
   1-(5-Phosphoribosyl)-5-[(5-phosphoribosylamino)methylideneamino]imidazole-4-carboxamide <=> 5-[(5-phospho-1-deoxyribulos-1-ylamino)methylideneamino]-1-(5-phosphoribosyl)imidazole-4-carboxamide  (cytosol)
   Genes: 550694.3.1205_6.peg

5. Imidazole-glycerol-3-phosphate synthase (IG3PS), EC 2.4.2.-
   L-glutamine + 5-[(5-phospho-1-deoxyribulos-1-ylamino)methylideneamino]-1-(5-phosphoribosyl)imidazole-4-carboxamide => 5-Amino-1-(5-Phospho-D-ribosyl)imidazole-4-carboxamide + D-erythro-1-(Imidazol-4-yl)glycerol 3-phosphate + L-glutamate + H+  (cytosol)
   Genes: 550694.3.1206_7.peg

6. imidazoleglycerol-phosphate dehydratase (IGPDH), EC 4.2.1.19
   D-erythro-1-(Imidazol-4-yl)glycerol 3-phosphate => H2O + 3-(Imidazol-4-yl)-2-oxopropyl phosphate  (cytosol)
   Genes: 550694.3.1207_11_8.peg

7. Histidinol-phosphate aminotransferase (EC 2.6.1.9) (HSTPTr)
   2-Oxoglutarate + L-Histidinol phosphate <=> L-glutamate + 3-(Imidazol-4-yl)-2-oxopropyl phosphate  (cytosol)
   Genes: 550694.3.1208_9.peg

8. histidinol-phosphatase (HISTP), EC 3.1.3.15
   H2O + L-Histidinol phosphate => L-Histidinol + phosphate  (cytosol)
   Genes: 550694.3.1207_11_8.peg

9. histidinol dehydrogenase (HISTD), EC 1.1.1.23
   H2O + L-Histidinol + 2 NAD+ => 3 H+ + L-histidine + 2 NADH  (cytosol)
   Genes: 550694.3.1209_15.peg

10. L-histidinol:NAD+ oxidoreductase (HISTDOX)
   L-Histidinol + NAD+ <=> H+ + L-Histidinal + NADH  (cytosol)
   Genes: ERIG_RS16320

11. L-histidinal:NAD+ oxidoreductase (HISTLOX)
   H2O + L-Histidinal + NAD+ => 2 H+ + L-histidine + NADH  (cytosol)
   Genes: ERIG_RS16320

12. iad[c] amidohydrolase (INHINDH), EC 3.5.1.4
   H2O + Indole-3-acetamide => indole-3-acetate + Ammonium  (cytosol)
   Genes: ERIG_RS01535

Genes: 550694.3.1210_1.peg, 550694.3.1209_15.peg, ERIG_RS16320, 550694.3.1207_11_8.peg, 550694.3.1208_9.peg, 550694.3.1206_7.peg, ERIG_RS01535, 550694.3.1203_5_4.peg, 550694.3.1205_6.peg